ecYeastGEM_Osm (SysBioChalmers/workshops): Autophagy - yeast
Organism: Saccharomyces cerevisiae S288C
62 reactions and 13 genes.

reaction | equation | compartment | EC | gene rule | PMID
r_1188: L-aspartate transport | H+ [vacuole] + L-asparagine [vacuole] → H+ [cytoplasm] + L-asparagine [cytoplasm] | several | - | AVT3 or AVT4 | -
r_1198: L-glutamine transport | H+ [vacuole] + L-glutamine [vacuole] → H+ [cytoplasm] + L-glutamine [cytoplasm] | several | - | AVT3 or AVT4 | -
r_0074No1: 4PP-IP5 pyrophosphorylation to 4,5-PP2-IP4 (No1) | 4-diphospho-1D-myo-inositol pentakisphosphate + ATP + 2 H+ + 0.0092593 prot_Q12494 → 4,5-bis(diphospho)-1D-myo-inositol tetrakisphosphate + ADP + H2O | cytoplasm | - | KCS1 | -
r_0083No1: 5-diphosphoinositol-1,2,3,4,6-pentakisphosphate synthase (No1) | ATP + H+ + myo-inositol hexakisphosphate + 0.0092593 prot_Q12494 → 5-diphospho-1D-myo-inositol pentakisphosphate + ADP | cytoplasm | - | KCS1 | -
r_0093No1: 6PP-IP5 pyrophosphorylation to 5,6-PP2-IP4 (No1) | 6-diphospho-1D-myo-inositol pentakisphosphate + ATP + 2 H+ + 0.0092593 prot_Q12494 → 5,6-bis(diphospho)-1D-myo-inositol tetrakisphosphate + ADP + H2O | cytoplasm | - | KCS1 | -
r_0358No1: diphosphoinositol-1,3,4,6-tetrakisphosphate synthase (No1) | ATP + 5 H+ + myo-inositol 1,3,4,5,6-pentakisphosphate + 2 phosphate + 0.0092593 prot_Q12494 → 5,6-bis(diphospho)-1D-myo-inositol tetrakisphosphate + ADP + 2 H2O | cytoplasm | - | KCS1 | -
r_0574No1: inositol-1,4,5-triphosphate 6-kinase, nucleus (No1) | 1D-myo-inositol 1,4,5-trisphosphate [nucleus] + ATP [nucleus] + H+ [nucleus] + 2.3125e-05 prot_P07250 [cytoplasm] → 1D-myo-inositol 1,4,5,6-tetrakisphosphate [nucleus] + ADP [nucleus] | several | - | ARG82 | -
r_0573No1: inositol-1,4,5,6- tetrakisphosphate 3-kinase, nucleus (No1) | 1D-myo-inositol 1,4,5,6-tetrakisphosphate [nucleus] + ATP [nucleus] + H+ [nucleus] + 2.3125e-05 prot_P07250 [cytoplasm] → ADP [nucleus] + myo-inositol 1,3,4,5,6-pentakisphosphate [nucleus] | several | - | ARG82 | -
r_0575No1: inositol-1,4,5-trisphosphate 3-kinase, nucleus (No1) | 1D-myo-inositol 1,4,5-trisphosphate [nucleus] + ATP [nucleus] + H+ [nucleus] + 2.3125e-05 prot_P07250 [cytoplasm] → 1D-myo-inositol 1,3,4,5-tetrakisphosphate [nucleus] + ADP [nucleus] | several | - | ARG82 | -
r_0572No1: inositol-1,3,4,5-triphosphate 6-kinase, nucleus (No1) | 1D-myo-inositol 1,3,4,5-tetrakisphosphate [nucleus] + ATP [nucleus] + H+ [nucleus] + 2.3125e-05 prot_P07250 [cytoplasm] → ADP [nucleus] + myo-inositol 1,3,4,5,6-pentakisphosphate [nucleus] | several | - | ARG82 | -
arm_r_0993: serine palmitotransferase (arm) | L-serine + palmitoyl-CoA → pmet_r_0993 | endoplasmic reticulum | - | (TSC3 and LCB2 and LCB1) or (LCB2 and LCB1) | -
r_0993No1: serine palmitotransferase (No1) | pmet_r_0993 [endoplasmic reticulum] + 0.00018038 prot_P25045 [cytoplasm] + 0.00018038 prot_P40970 [cytoplasm] + 0.00018038 prot_Q3E790 [cytoplasm] → 3-ketosphinganine [endoplasmic reticulum] + CO2 [endoplasmic reticulum] + CoA [endoplasmic reticulum] | several | - | TSC3 and LCB2 and LCB1 | -
r_0993No2: serine palmitotransferase (No2) | pmet_r_0993 [endoplasmic reticulum] + 0.00018038 prot_P25045 [cytoplasm] + 0.00018038 prot_P40970 [cytoplasm] → 3-ketosphinganine [endoplasmic reticulum] + CO2 [endoplasmic reticulum] + CoA [endoplasmic reticulum] | several | - | LCB2 and LCB1 | -
r_2852No1: phosphatidylinositol 3-kinase (1-16:0, 2-16:1), vacuolar membrane (No1) | 1-phosphatidyl-1D-myo-inositol (1-16:0, 2-16:1) [vacuolar membrane] + ATP [vacuolar membrane] + 1.7361 prot_P22219 [cytoplasm] + 1.7361 prot_P22543 [cytoplasm] → H+ [vacuolar membrane] + ADP [vacuolar membrane] + 1-phosphatidyl-1D-myo-inositol 3-phosphate (1-16:0, 2-16:1) [vacuolar membrane] | several | - | VPS15 and VPS34 | -
r_2853No1: phosphatidylinositol 3-kinase (1-16:1, 2-16:1), vacuolar membrane (No1) | ATP [vacuolar membrane] + 1-phosphatidyl-1D-myo-inositol (1-16:1, 2-16:1) [vacuolar membrane] + 1.7361 prot_P22219 [cytoplasm] + 1.7361 prot_P22543 [cytoplasm] → H+ [vacuolar membrane] + ADP [vacuolar membrane] + 1-phosphatidyl-1D-myo-inositol 3-phosphate (1-16:1, 2-16:1) [vacuolar membrane] | several | - | VPS15 and VPS34 | -
r_2854No1: phosphatidylinositol 3-kinase (1-18:0, 2-16:1), vacuolar membrane (No1) | ATP [vacuolar membrane] + 1-phosphatidyl-1D-myo-inositol (1-18:0, 2-16:1) [vacuolar membrane] + 1.7361 prot_P22219 [cytoplasm] + 1.7361 prot_P22543 [cytoplasm] → H+ [vacuolar membrane] + ADP [vacuolar membrane] + 1-phosphatidyl-1D-myo-inositol 3-phosphate (1-18:0, 2-16:1) [vacuolar membrane] | several | - | VPS15 and VPS34 | -
r_2855No1: phosphatidylinositol 3-kinase (1-18:1, 2-16:1), vacuolar membrane (No1) | ATP [vacuolar membrane] + 1-phosphatidyl-1D-myo-inositol (1-18:1, 2-16:1) [vacuolar membrane] + 1.7361 prot_P22219 [cytoplasm] + 1.7361 prot_P22543 [cytoplasm] → H+ [vacuolar membrane] + ADP [vacuolar membrane] + 1-phosphatidyl-1D-myo-inositol 3-phosphate (1-18:1, 2-16:1) [vacuolar membrane] | several | - | VPS15 and VPS34 | -
r_2856No1: phosphatidylinositol 3-kinase (1-16:0, 2-18:1), vacuolar membrane (No1) | ATP [vacuolar membrane] + 1-phosphatidyl-1D-myo-inositol (1-16:0, 2-18:1) [vacuolar membrane] + 1.7361 prot_P22219 [cytoplasm] + 1.7361 prot_P22543 [cytoplasm] → H+ [vacuolar membrane] + ADP [vacuolar membrane] + 1-phosphatidyl-1D-myo-inositol 3-phosphate (1-16:0, 2-18:1) [vacuolar membrane] | several | - | VPS15 and VPS34 | -
r_2857No1: phosphatidylinositol 3-kinase (1-16:1, 2-18:1), vacuolar membrane (No1) | ATP [vacuolar membrane] + 1-phosphatidyl-1D-myo-inositol (1-16:1, 2-18:1) [vacuolar membrane] + 1.7361 prot_P22219 [cytoplasm] + 1.7361 prot_P22543 [cytoplasm] → H+ [vacuolar membrane] + ADP [vacuolar membrane] + 1-phosphatidyl-1D-myo-inositol 3-phosphate (1-16:1, 2-18:1) [vacuolar membrane] | several | - | VPS15 and VPS34 | -
r_2858No1: phosphatidylinositol 3-kinase (1-18:0, 2-18:1), vacuolar membrane (No1) | ATP [vacuolar membrane] + 1-phosphatidyl-1D-myo-inositol (1-18:0, 2-18:1) [vacuolar membrane] + 1.7361 prot_P22219 [cytoplasm] + 1.7361 prot_P22543 [cytoplasm] → H+ [vacuolar membrane] + ADP [vacuolar membrane] + 1-phosphatidyl-1D-myo-inositol 3-phosphate (1-18:0, 2-18:1) [vacuolar membrane] | several | - | VPS15 and VPS34 | -
r_2859No1: phosphatidylinositol 3-kinase (1-18:1, 2-18:1), vacuolar membrane (No1) | ATP [vacuolar membrane] + 1-phosphatidyl-1D-myo-inositol (1-18:1, 2-18:1) [vacuolar membrane] + 1.7361 prot_P22219 [cytoplasm] + 1.7361 prot_P22543 [cytoplasm] → H+ [vacuolar membrane] + ADP [vacuolar membrane] + 1-phosphatidyl-1D-myo-inositol 3-phosphate (1-18:1, 2-18:1) [vacuolar membrane] | several | - | VPS15 and VPS34 | -
arm_r_3120: PI 3-P phosphatase (1-16:0, 2-16:1), cytoplasm (arm) | H2O + 1-phosphatidyl-1D-myo-inositol 3-phosphate (1-16:0, 2-16:1) → pmet_r_3120 | cytoplasm | - | YMR1 or INP52 or INP53 | -
r_3120No1: PI 3-P phosphatase (1-16:0, 2-16:1), cytoplasm (No1) | pmet_r_3120 + 3.3347e-07 prot_P47147 → phosphate + 1-phosphatidyl-1D-myo-inositol (1-16:0, 2-16:1) | cytoplasm | - | YMR1 | -
r_3120No2: PI 3-P phosphatase (1-16:0, 2-16:1), cytoplasm (No2) | 2.5253e-05 prot_P50942 + pmet_r_3120 → phosphate + 1-phosphatidyl-1D-myo-inositol (1-16:0, 2-16:1) | cytoplasm | - | INP52 | -
r_3120No3: PI 3-P phosphatase (1-16:0, 2-16:1), cytoplasm (No3) | 2.5253e-05 prot_Q12271 + pmet_r_3120 → phosphate + 1-phosphatidyl-1D-myo-inositol (1-16:0, 2-16:1) | cytoplasm | - | INP53 | -
arm_r_3121: PI 3-P phosphatase (1-16:1, 2-16:1), cytoplasm (arm) | H2O + 1-phosphatidyl-1D-myo-inositol 3-phosphate (1-16:1, 2-16:1) → pmet_r_3121 | cytoplasm | - | YMR1 or INP52 or INP53 | -
r_3121No1: PI 3-P phosphatase (1-16:1, 2-16:1), cytoplasm (No1) | 3.3347e-07 prot_P47147 + pmet_r_3121 → phosphate + 1-phosphatidyl-1D-myo-inositol (1-16:1, 2-16:1) | cytoplasm | - | YMR1 | -
r_3121No2: PI 3-P phosphatase (1-16:1, 2-16:1), cytoplasm (No2) | 2.5253e-05 prot_P50942 + pmet_r_3121 → phosphate + 1-phosphatidyl-1D-myo-inositol (1-16:1, 2-16:1) | cytoplasm | - | INP52 | -
r_3121No3: PI 3-P phosphatase (1-16:1, 2-16:1), cytoplasm (No3) | 2.5253e-05 prot_Q12271 + pmet_r_3121 → phosphate + 1-phosphatidyl-1D-myo-inositol (1-16:1, 2-16:1) | cytoplasm | - | INP53 | -
arm_r_3122: PI 3-P phosphatase (1-18:0, 2-16:1), cytoplasm (arm) | H2O + 1-phosphatidyl-1D-myo-inositol 3-phosphate (1-18:0, 2-16:1) → pmet_r_3122 | cytoplasm | - | YMR1 or INP52 or INP53 | -
r_3122No1: PI 3-P phosphatase (1-18:0, 2-16:1), cytoplasm (No1) | 3.3347e-07 prot_P47147 + pmet_r_3122 → phosphate + 1-phosphatidyl-1D-myo-inositol (1-18:0, 2-16:1) | cytoplasm | - | YMR1 | -
r_3122No2: PI 3-P phosphatase (1-18:0, 2-16:1), cytoplasm (No2) | 2.5253e-05 prot_P50942 + pmet_r_3122 → phosphate + 1-phosphatidyl-1D-myo-inositol (1-18:0, 2-16:1) | cytoplasm | - | INP52 | -
r_3122No3: PI 3-P phosphatase (1-18:0, 2-16:1), cytoplasm (No3) | 2.5253e-05 prot_Q12271 + pmet_r_3122 → phosphate + 1-phosphatidyl-1D-myo-inositol (1-18:0, 2-16:1) | cytoplasm | - | INP53 | -
arm_r_3123: PI 3-P phosphatase (1-18:1, 2-16:1), cytoplasm (arm) | H2O + 1-phosphatidyl-1D-myo-inositol 3-phosphate (1-18:1, 2-16:1) → pmet_r_3123 | cytoplasm | - | YMR1 or INP52 or INP53 | -
r_3123No1: PI 3-P phosphatase (1-18:1, 2-16:1), cytoplasm (No1) | 3.3347e-07 prot_P47147 + pmet_r_3123 → phosphate + 1-phosphatidyl-1D-myo-inositol (1-18:1, 2-16:1) | cytoplasm | - | YMR1 | -
r_3123No2: PI 3-P phosphatase (1-18:1, 2-16:1), cytoplasm (No2) | 2.5253e-05 prot_P50942 + pmet_r_3123 → phosphate + 1-phosphatidyl-1D-myo-inositol (1-18:1, 2-16:1) | cytoplasm | - | INP52 | -
r_3123No3: PI 3-P phosphatase (1-18:1, 2-16:1), cytoplasm (No3) | 2.5253e-05 prot_Q12271 + pmet_r_3123 → phosphate + 1-phosphatidyl-1D-myo-inositol (1-18:1, 2-16:1) | cytoplasm | - | INP53 | -
arm_r_3124: PI 3-P phosphatase (1-16:0, 2-18:1), cytoplasm (arm) | H2O + 1-phosphatidyl-1D-myo-inositol 3-phosphate (1-16:0, 2-18:1) → pmet_r_3124 | cytoplasm | - | YMR1 or INP52 or INP53 | -
r_3124No1: PI 3-P phosphatase (1-16:0, 2-18:1), cytoplasm (No1) | 3.3347e-07 prot_P47147 + pmet_r_3124 → phosphate + 1-phosphatidyl-1D-myo-inositol (1-16:0, 2-18:1) | cytoplasm | - | YMR1 | -
r_3124No2: PI 3-P phosphatase (1-16:0, 2-18:1), cytoplasm (No2) | 2.5253e-05 prot_P50942 + pmet_r_3124 → phosphate + 1-phosphatidyl-1D-myo-inositol (1-16:0, 2-18:1) | cytoplasm | - | INP52 | -
r_3124No3: PI 3-P phosphatase (1-16:0, 2-18:1), cytoplasm (No3) | 2.5253e-05 prot_Q12271 + pmet_r_3124 → phosphate + 1-phosphatidyl-1D-myo-inositol (1-16:0, 2-18:1) | cytoplasm | - | INP53 | -
arm_r_3125: PI 3-P phosphatase (1-16:1, 2-18:1), cytoplasm (arm) | H2O + 1-phosphatidyl-1D-myo-inositol 3-phosphate (1-16:1, 2-18:1) → pmet_r_3125 | cytoplasm | - | YMR1 or INP52 or INP53 | -
r_3125No1: PI 3-P phosphatase (1-16:1, 2-18:1), cytoplasm (No1) | 3.3347e-07 prot_P47147 + pmet_r_3125 → phosphate + 1-phosphatidyl-1D-myo-inositol (1-16:1, 2-18:1) | cytoplasm | - | YMR1 | -
r_3125No2: PI 3-P phosphatase (1-16:1, 2-18:1), cytoplasm (No2) | 2.5253e-05 prot_P50942 + pmet_r_3125 → phosphate + 1-phosphatidyl-1D-myo-inositol (1-16:1, 2-18:1) | cytoplasm | - | INP52 | -
r_3125No3: PI 3-P phosphatase (1-16:1, 2-18:1), cytoplasm (No3) | 2.5253e-05 prot_Q12271 + pmet_r_3125 → phosphate + 1-phosphatidyl-1D-myo-inositol (1-16:1, 2-18:1) | cytoplasm | - | INP53 | -
arm_r_3126: PI 3-P phosphatase (1-18:0, 2-18:1), cytoplasm (arm) | H2O + 1-phosphatidyl-1D-myo-inositol 3-phosphate (1-18:0, 2-18:1) → pmet_r_3126 | cytoplasm | - | YMR1 or INP52 or INP53 | -
r_3126No1: PI 3-P phosphatase (1-18:0, 2-18:1), cytoplasm (No1) | 3.3347e-07 prot_P47147 + pmet_r_3126 → phosphate + 1-phosphatidyl-1D-myo-inositol (1-18:0, 2-18:1) | cytoplasm | - | YMR1 | -
r_3126No2: PI 3-P phosphatase (1-18:0, 2-18:1), cytoplasm (No2) | 2.5253e-05 prot_P50942 + pmet_r_3126 → phosphate + 1-phosphatidyl-1D-myo-inositol (1-18:0, 2-18:1) | cytoplasm | - | INP52 | -
r_3126No3: PI 3-P phosphatase (1-18:0, 2-18:1), cytoplasm (No3) | 2.5253e-05 prot_Q12271 + pmet_r_3126 → phosphate + 1-phosphatidyl-1D-myo-inositol (1-18:0, 2-18:1) | cytoplasm | - | INP53 | -
arm_r_3127: PI 3-P phosphatase (1-18:1, 2-18:1), cytoplasm (arm) | H2O + 1-phosphatidyl-1D-myo-inositol 3-phosphate (1-18:1, 2-18:1) → pmet_r_3127 | cytoplasm | - | YMR1 or INP52 or INP53 | -
r_3127No1: PI 3-P phosphatase (1-18:1, 2-18:1), cytoplasm (No1) | 3.3347e-07 prot_P47147 + pmet_r_3127 → phosphate + 1-phosphatidyl-1D-myo-inositol (1-18:1, 2-18:1) | cytoplasm | - | YMR1 | -
r_3127No2: PI 3-P phosphatase (1-18:1, 2-18:1), cytoplasm (No2) | 2.5253e-05 prot_P50942 + pmet_r_3127 → phosphate + 1-phosphatidyl-1D-myo-inositol (1-18:1, 2-18:1) | cytoplasm | - | INP52 | -
r_3127No3: PI 3-P phosphatase (1-18:1, 2-18:1), cytoplasm (No3) | 2.5253e-05 prot_Q12271 + pmet_r_3127 → phosphate + 1-phosphatidyl-1D-myo-inositol (1-18:1, 2-18:1) | cytoplasm | - | INP53 | -
r_1202: L-isoleucine transport | L-isoleucine [vacuole] → L-isoleucine [cytoplasm] | several | - | ATG22 | -
r_1202_REV: L-isoleucine transport (reversible) | L-isoleucine [cytoplasm] → L-isoleucine [vacuole] | several | - | ATG22 | -
r_1204: L-isoleucine transport | H+ [vacuole] + L-isoleucine [vacuole] → H+ [cytoplasm] + L-isoleucine [cytoplasm] | several | - | AVT3 or AVT4 | -
r_1208: L-leucine transport, vacuoluar | L-leucine [vacuole] → L-leucine [cytoplasm] | several | - | ATG22 | -
r_1208_REV: L-leucine transport, vacuoluar (reversible) | L-leucine [cytoplasm] → L-leucine [vacuole] | several | - | ATG22 | -
r_1210: L-leucine transport, vacuoluar | H+ [vacuole] + L-leucine [vacuole] → H+ [cytoplasm] + L-leucine [cytoplasm] | several | - | AVT3 or AVT4 | -
r_1220: L-tyrosine transport | L-tyrosine [vacuole] → L-tyrosine [cytoplasm] | several | - | ATG22 | -
r_1220_REV: L-tyrosine transport (reversible) | L-tyrosine [cytoplasm] → L-tyrosine [vacuole] | several | - | ATG22 | -
r_1222: L-tyrosine transport | H+ [vacuole] + L-tyrosine [vacuole] → H+ [cytoplasm] + L-tyrosine [cytoplasm] | several | - | AVT3 or AVT4 | -

Genes: AVT3, AVT4, ATG22, KCS1, ARG82, TSC3, LCB2, LCB1, VPS15, VPS34, YMR1, INP52, INP53